One subsystem of GCF_001423925 (apachecolab/GEM-Generation-Pipeline), a genome-scale metabolic model of an organism or community that the file does not name: 86 reactions and 12 genes.
The model file names no subsystems; reactions are grouped by the subsystem or pathway that their identifiers have in BiGG, VMH, KEGG or MetaCyc, so a group may be only a fragment of its pathway.

1. 2-acyl-glycerophospho-glycerol acyltransferase (n-C14:0)
   2-Acyl-sn-glycero-3-phosphoglycerol (n-C14:0) + ATP + Tetradecanoate (n-C14:0) → AMP + Phosphatidylglycerol (ditetradecanoyl, n-C14:0) + Diphosphate  (cytosol)

2. 2-acyl-glycerophospho-glycerol acyltransferase (n-C16:0)
   2-Acyl-sn-glycero-3-phosphoglycerol (n-C16:0) + ATP + Hexadecanoate (n-C16:0) → AMP + Phosphatidylglycerol (dihexadecanoyl, n-C16:0) + Diphosphate  (cytosol)

3. 2-acyl-glycerophospho-glycerol acyltransferase (n-C18:0)
   2-Acyl-sn-glycero-3-phosphoglycerol (n-C18:0) + ATP + Octadecanoate (n-C18:0) → AMP + Phosphatidylglycerol (dioctadecanoyl, n-C18:0) + Diphosphate  (cytosol)

4. 2-acyl-glycerophospho-glycerol acyltransferase (n-C18:1)
   2-Acyl-sn-glycero-3-phosphoglycerol (n-C18:1) + ATP + Octadecenoate (n-C18:1) → AMP + Phosphatidylglycerol (dioctadec-11-enoyl, n-C18:1) + Diphosphate  (cytosol)

5. Acyl-(acyl carrier protein):phosphate acyltransferase (C12:0)
   Dodecanoyl-ACP (n-C12:0ACP) + H+ + Phosphate → Acyl carrier protein + Dodecanoly-phosphate (n-C12:0)  (cytosol)
   Genes: WP_029342095.1

6. Acyl-phosphate:glycerol-3-phosphate acyltransferase (C12:0)
   Dodecanoly-phosphate (n-C12:0) + Glycerol 3-phosphate → 1-dodecanoyl-sn-glycerol 3-phosphate + H+ + Phosphate  (cytosol)
   Genes: WP_055968144.1

7. 1-tetradecanoyl-sn-glycerol 3-phosphate O-acyltransferase (n-C12:0), EC 2.3.1.51
   1-dodecanoyl-sn-glycerol 3-phosphate + Dodecanoyl-ACP (n-C12:0ACP) → Acyl carrier protein + 1,2-didodecanoyl-sn-glycerol 3-phosphate  (cytosol)
   Genes: WP_023467271.1

8. CDP-diacylglycerol synthetase (n-C12:0), EC 2.7.7.41
   CTP + H+ + 1,2-didodecanoyl-sn-glycerol 3-phosphate → CDP-1,2-didodecanoylglycerol + Diphosphate  (cytosol)
   Genes: WP_035396547.1

9. Phosphatidylglycerol synthase (n-C12:0), EC 2.7.8.5
   CDP-1,2-didodecanoylglycerol + Glycerol 3-phosphate → CMP + H+ + Phosphatidylglycerophosphate (didodecanoyl, n-C12:0)  (cytosol)

10. Phosphatidylserine syntase (n-C12:0), EC 2.7.8.8
   CDP-1,2-didodecanoylglycerol + L-Serine → CMP + H+ + Phosphatidylserine (didodecanoyl, n-C12:0)  (cytosol)
   Genes: WP_174316042.1

11. Phosphatidylserine decarboxylase (n-C12:0), EC 4.1.1.65
   H+ + Phosphatidylserine (didodecanoyl, n-C12:0) → CO2 + Phosphatidylethanolamine (didodecanoyl, n-C12:0)  (cytosol)

12. Acyl-(acyl carrier protein):phosphate acyltransferase (C14:1)
   H+ + Phosphate + Cis-tetradec-7-enoyl-[acyl-carrier protein] (n-C14:1) → Acyl carrier protein + Tetradecanoyl-phosphate (n-C14:1)  (cytosol)
   Genes: WP_029342095.1

13. Acyl-phosphate:glycerol-3-phosphate acyltransferase (C14:1)
   Glycerol 3-phosphate + Tetradecanoyl-phosphate (n-C14:1) → 1-tetradec-7-enoyl-sn-glycerol 3-phosphate + H+ + Phosphate  (cytosol)
   Genes: WP_055968144.1

14. 1-tetradec-7-enoyl-sn-glycerol 3-phosphate O-acyltransferase (n-C14:1), EC 2.3.1.51
   1-tetradec-7-enoyl-sn-glycerol 3-phosphate + Cis-tetradec-7-enoyl-[acyl-carrier protein] (n-C14:1) → Acyl carrier protein + 1,2-ditetradec-7-enoyl-sn-glycerol 3-phosphate  (cytosol)

15. CDP-diacylglycerol synthetase (n-C14:1), EC 2.7.7.41
   CTP + H+ + 1,2-ditetradec-7-enoyl-sn-glycerol 3-phosphate → CDP-1,2-ditetradec-7-enoylglycerol + Diphosphate  (cytosol)

16. Phosphatidylglycerol synthase (n-C14:1)
   CDP-1,2-ditetradec-7-enoylglycerol + Glycerol 3-phosphate → CMP + H+ + Phosphatidylglycerophosphate (ditetradec-7-enoyl, n-C14:1)  (cytosol)

17. Acyl-(acyl carrier protein):phosphate acyltransferase (C16:1)
   H+ + Cis-hexadec-9-enoyl-[acyl-carrier protein] (n-C16:1) + Phosphate → Acyl carrier protein + Hexadecanoyl-phosphate (n-C16:1)  (cytosol)
   Genes: WP_029342095.1

18. Acyl-phosphate:glycerol-3-phosphate acyltransferase (C16:1)
   Glycerol 3-phosphate + Hexadecanoyl-phosphate (n-C16:1) → 1-hexadec-9-enoyl-sn-glycerol 3-phosphate + H+ + Phosphate  (cytosol)
   Genes: WP_055968144.1

19. 1-hexadec-7-enoyl-sn-glycerol 3-phosphate O-acyltransferase (n-C16:1), EC 2.3.1.51
   1-hexadec-9-enoyl-sn-glycerol 3-phosphate + Cis-hexadec-9-enoyl-[acyl-carrier protein] (n-C16:1) → Acyl carrier protein + 1,2-dihexadec-9-enoyl-sn-glycerol 3-phosphate  (cytosol)
   Genes: WP_023467271.1

20. CDP-diacylglycerol synthetase (n-C16:1), EC 2.7.7.41
   CTP + H+ + 1,2-dihexadec-9-enoyl-sn-glycerol 3-phosphate → CDP-1,2-dihexadec-9-enoylglycerol + Diphosphate  (cytosol)
   Genes: WP_035396547.1

21. Phosphatidylglycerol synthase (n-C16:1), EC 2.7.8.5
   CDP-1,2-dihexadec-9-enoylglycerol + Glycerol 3-phosphate → CMP + H+ + Phosphatidylglycerophosphate (dihexadec-9-enoyl, n-C16:1)  (cytosol)

22. Phosphatidylserine syntase (n-C16:1), EC 2.7.8.8
   CDP-1,2-dihexadec-9-enoylglycerol + L-Serine → CMP + H+ + Phosphatidylserine (dihexadec-9-enoyl, n-C16:1)  (cytosol)
   Genes: WP_174316042.1

23. Phosphatidylserine decarboxylase (n-C16:1), EC 4.1.1.65
   H+ + Phosphatidylserine (dihexadec-9-enoyl, n-C16:1) → CO2 + Phosphatidylethanolamine (dihexadec-9enoyl, n-C16:1)  (cytosol)

24. Aldose reductase (acetol)
   Acetol cytosol + H+ + Nicotinamide adenine dinucleotide - reduced → (R)-Propane-1,2-diol + Nicotinamide adenine dinucleotide  (cytosol)
   Genes: WP_023467840.1

25. Diacylglycerol kinase (n-C12:0)
   1,2-Diacyl-sn-glycerol (didodecanoyl, n-C12:0) + ATP → ADP + H+ + 1,2-didodecanoyl-sn-glycerol 3-phosphate  (cytosol)
   Genes: WP_023467497.1

26. Diacylglycerol kinase (n-C14:0)
   1,2-Diacyl-sn-glycerol (ditetradecanoyl, n-C14:0) + ATP → ADP + H+ + 1,2-ditetradecanoyl-sn-glycerol 3-phosphate  (cytosol)
   Genes: WP_023467497.1

27. CDP-diacylglycerol synthetase (n-C14:0), EC 2.7.7.41
   CTP + H+ + 1,2-ditetradecanoyl-sn-glycerol 3-phosphate → CDP-1,2-ditetradecanoylglycerol + Diphosphate  (cytosol)
   Genes: WP_035396547.1

28. Phosphatidylglycerol synthase (n-C14:0)
   CDP-1,2-ditetradecanoylglycerol + Glycerol 3-phosphate → CMP + H+ + Phosphatidylglycerophosphate (ditetradecanoyl, n-C14:0)  (cytosol)

29. Diacylglycerol kinase (n-C14:1)
   1,2-Diacyl-sn-glycerol (ditetradec-7-enoyl, n-C14:1) + ATP → ADP + H+ + 1,2-ditetradec-7-enoyl-sn-glycerol 3-phosphate  (cytosol)

30. Diacylglycerol kinase (n-C16:0), EC 2.7.1.107
   1,2-Diacyl-sn-glycerol (dihexadecanoyl, n-C16:0) + ATP → ADP + H+ + 1,2-dihexadecanoyl-sn-glycerol 3-phosphate  (cytosol)
   Genes: WP_023467497.1

31. CDP-diacylglycerol synthetase (n-C16:0), EC 2.7.7.41
   CTP + H+ + 1,2-dihexadecanoyl-sn-glycerol 3-phosphate → CDP-1,2-dihexadecanoylglycerol + Diphosphate  (cytosol)
   Genes: WP_035396547.1

32. Phosphatidylglycerol synthase (n-C16:0), EC 2.7.8.5
   CDP-1,2-dihexadecanoylglycerol + Glycerol 3-phosphate → CMP + H+ + Phosphatidylglycerophosphate (dihexadecanoyl, n-C16:0)  (cytosol)

33. Diacylglycerol kinase (n-C16:1)
   1,2-Diacyl-sn-glycerol (dihexadec-9-enoyl, n-C16:1) + ATP → ADP + H+ + 1,2-dihexadec-9-enoyl-sn-glycerol 3-phosphate  (cytosol)
   Genes: WP_023467497.1

34. Diacylglycerol kinase (n-C18:0)
   1,2-Diacyl-sn-glycerol (dioctadecanoyl, n-C18:0) + ATP → ADP + H+ + 1,2-dioctadecanoyl-sn-glycerol 3-phosphate  (cytosol)
   Genes: WP_023467497.1

35. CDP-diacylglycerol synthetase (n-C18:0), EC 2.7.7.41
   CTP + H+ + 1,2-dioctadecanoyl-sn-glycerol 3-phosphate → CDP-1,2-dioctadecanoylglycerol + Diphosphate  (cytosol)
   Genes: WP_035396547.1

36. Phosphatidylglycerol synthase (n-C18:0), EC 2.7.8.5
   CDP-1,2-dioctadecanoylglycerol + Glycerol 3-phosphate → CMP + H+ + Phosphatidylglycerophosphate (dioctadecanoyl, n-C18:0)  (cytosol)

37. Diacylglycerol kinase (n-C18:1)
   1,2-Diacyl-sn-glycerol (dioctadec-11-enoyl, n-C18:1) + ATP → ADP + H+ + 1,2-dioctadec-11-enoyl-sn-glycerol 3-phosphate  (cytosol)
   Genes: WP_023467497.1

38. CDP-diacylglycerol synthetase (n-C18:1), EC 2.7.7.41
   CTP + H+ + 1,2-dioctadec-11-enoyl-sn-glycerol 3-phosphate → CDP-1,2-dioctadec-11-enoylglycerol + Diphosphate  (cytosol)
   Genes: WP_035396547.1

39. Phosphatidylglycerol synthase (n-C18:1), EC 2.7.8.5
   CDP-1,2-dioctadec-11-enoylglycerol + Glycerol 3-phosphate → CMP + H+ + Phosphatidylglycerophosphate (dioctadec-11-enoyl, n-C18:1)  (cytosol)

40. Lysophospholipase L2 (2-acylglycerophosphoethanolamine, n-C12:0)
   2-Acyl-sn-glycero-3-phosphoethanolamine (n-C12:0) + H2O → Dodecanoate (n-C12:0) + Sn-Glycero-3-phosphoethanolamine + H+  (cytosol)

41. 2-acyl-glycerophospho-glycerol acyltransferase (n-C12:0)
   2-Acyl-sn-glycero-3-phosphoglycerol (n-C12:0) + ATP + Dodecanoate (n-C12:0) → AMP + Phosphatidylglycerol (didodecanoyl, n-C12:0) + Diphosphate  (cytosol)

42. Glycerophosphodiester phosphodiesterase (Glycerophosphoethanolamine), EC 3.1.4.2, 3.1.4.46
   Sn-Glycero-3-phosphoethanolamine + H2O → Ethanolamine + Glycerol 3-phosphate + H+  (cytosol)
   Genes: WP_235147669.1 or WP_235515879.1

43. Glycerol-3-phosphate acyltransferase (C12:0), EC 2.3.1.15
   Dodecanoyl-ACP (n-C12:0ACP) + Glycerol 3-phosphate → 1-dodecanoyl-sn-glycerol 3-phosphate + Acyl carrier protein  (cytosol)
   Genes: WP_055968645.1

44. Glycerol-3-phosphate acyltransferase (C16:1), EC 2.3.1.15
   Glycerol 3-phosphate + Cis-hexadec-9-enoyl-[acyl-carrier protein] (n-C16:1) → 1-hexadec-9-enoyl-sn-glycerol 3-phosphate + Acyl carrier protein  (cytosol)
   Genes: WP_055968645.1

45. Glycerol 3 phosphate dehydrogenase  NAD, EC 1.1.1.8, 1.1.1.94
   Dihydroxyacetone phosphate + H+ + Nicotinamide adenine dinucleotide - reduced ⇌ Glycerol 3-phosphate + Nicotinamide adenine dinucleotide  (cytosol)
   Genes: WP_023468645.1

46. Glycerol 3 phosphate dehydrogenase  menaquinone 7
   Glycerol 3-phosphate + Menaquinone 7 → Dihydroxyacetone phosphate + Menaquinol 7  (cytosol)
   Genes: WP_023467373.1

47. Lysophospholipase L2 (2-acylglycerophosphoethanolamine, n-C16:1)
   2-Acyl-sn-glycero-3-phosphoethanolamine (n-C16:1) + H2O → Sn-Glycero-3-phosphoethanolamine + H+ + Hexadecenoate (n-C16:1)  (cytosol)

48. 2-acyl-glycerophospho-glycerol acyltransferase (n-C16:1)
   2-Acyl-sn-glycero-3-phosphoglycerol (n-C16:1) + ATP + Hexadecenoate (n-C16:1) → AMP + Phosphatidylglycerol (dihexadec-9-enoyl, n-C16:1) + Diphosphate  (cytosol)

49. Lysophospholipase L2 (2-acylglycerophosphoglycerol, n-C12:0)
   2-Acyl-sn-glycero-3-phosphoglycerol (n-C12:0) + H2O → Dodecanoate (n-C12:0) + Glycerophosphoglycerol + H+  (cytosol)

50. Glycerophosphodiester phosphodiesterase (Glycerophosphoglycerol), EC 3.1.4.46
   Glycerophosphoglycerol + H2O → Glycerol 3-phosphate + Glycerol + H+  (cytosol)
   Genes: WP_235147669.1 or WP_235515879.1

51. Lysophospholipase L2 (2-acylglycerophosphoglycerol, n-C14:1)
   2-Acyl-sn-glycero-3-phosphoglycerol (n-C14:1) + H2O → Glycerophosphoglycerol + H+ + Tetradecenoate (n-C14:1)  (cytosol)

52. 2-acyl-glycerophospho-ethanolamine acyltransferase (n-C14:1)
   2-Acyl-sn-glycero-3-phosphoethanolamine (n-C14:1) + ATP + Tetradecenoate (n-C14:1) → AMP + Phosphatidylethanolamine (ditetradec-7-enoyl, n-C14:1) + Diphosphate  (cytosol)

53. 2-acyl-glycerophospho-glycerol acyltransferase (n-C14:1)
   2-Acyl-sn-glycero-3-phosphoglycerol (n-C14:1) + ATP + Tetradecenoate (n-C14:1) → AMP + Phosphatidylglycerol (ditetradec-7-enoyl, n-C14:1) + Diphosphate  (cytosol)

54. Lysophospholipase L2 (2-acylglycerophosphoglycerol, n-C16:1)
   2-Acyl-sn-glycero-3-phosphoglycerol (n-C16:1) + H2O → Glycerophosphoglycerol + H+ + Hexadecenoate (n-C16:1)  (cytosol)

55. Phosphatidate phosphatase (periplasmic, n-C12:0)
   H2O + 1,2-didodecanoyl-sn-glycerol 3-phosphate → 1,2-Diacyl-sn-glycerol (didodecanoyl, n-C12:0) + Phosphate  (periplasm)

56. Phosphatidate phosphatase (periplasmic, n-C14:1)
   H2O + 1,2-ditetradec-7-enoyl-sn-glycerol 3-phosphate → 1,2-Diacyl-sn-glycerol (ditetradec-7-enoyl, n-C14:1) + Phosphate  (periplasm)

57. Phosphatidate phosphatase (periplasmic, n-C16:1)
   H2O + 1,2-dihexadec-9-enoyl-sn-glycerol 3-phosphate → 1,2-Diacyl-sn-glycerol (dihexadec-9-enoyl, n-C16:1) + Phosphate  (periplasm)

58. Phosphatidylglycerol phosphate phosphatase (periplasm, n-C14:0), EC 3.1.3.27
   H2O + Phosphatidylglycerophosphate (didodecanoyl, n-C12:0) → Phosphatidylglycerol (didodecanoyl, n-C12:0) + Phosphate  (periplasm)

59. Phospholipase A1 (phosphatidylglycerol, n-C12:0) (periplasm)
   H2O + Phosphatidylglycerol (didodecanoyl, n-C12:0) → 2-Acyl-sn-glycero-3-phosphoglycerol (n-C12:0) + Dodecanoate (n-C12:0) + H+  (periplasm)

60. Phosphatidylglycerol phosphate phosphatase (periplasm, n-C14:0)
   H2O + Phosphatidylglycerophosphate (ditetradecanoyl, n-C14:0) → Phosphatidylglycerol (ditetradecanoyl, n-C14:0) + Phosphate  (periplasm)

61. Cardiolipin synthase (periplasmic, n-C14:0)
   2 Phosphatidylglycerol (ditetradecanoyl, n-C14:0) ⇌ Cardiolipin (tetratetradecanoyl, n-C14:0) + Glycerol  (periplasm)

62. Cardiolipin hydrolase (periplasm, n-C14:0)
   Cardiolipin (tetratetradecanoyl, n-C14:0) + H2O → H+ + 1,2-ditetradecanoyl-sn-glycerol 3-phosphate + Phosphatidylglycerol (ditetradecanoyl, n-C14:0)  (periplasm)

63. Phosphatidate phosphatase (periplasmic, n-C14:0)
   H2O + 1,2-ditetradecanoyl-sn-glycerol 3-phosphate → 1,2-Diacyl-sn-glycerol (ditetradecanoyl, n-C14:0) + Phosphate  (periplasm)

64. Phospholipase A1 (phosphatidylglycerol, n-C14:0) (periplasm)
   H2O + Phosphatidylglycerol (ditetradecanoyl, n-C14:0) → 2-Acyl-sn-glycero-3-phosphoglycerol (n-C14:0) + H+ + Tetradecanoate (n-C14:0)  (periplasm)

65. Cardiolipin synthase (periplasmic, n-C16:0)
   2 Phosphatidylglycerol (dihexadecanoyl, n-C16:0) ⇌ Cardiolipin (tetrahexadecanoyl, n-C16:0) + Glycerol  (periplasm)

66. Cardiolipin hydrolase (periplasm, n-C16:0)
   Cardiolipin (tetrahexadecanoyl, n-C16:0) + H2O → H+ + 1,2-dihexadecanoyl-sn-glycerol 3-phosphate + Phosphatidylglycerol (dihexadecanoyl, n-C16:0)  (periplasm)

67. Phosphatidate phosphatase (periplasmic, n-C16:0), EC 3.1.3.4
   H2O + 1,2-dihexadecanoyl-sn-glycerol 3-phosphate → 1,2-Diacyl-sn-glycerol (dihexadecanoyl, n-C16:0) + Phosphate  (periplasm)

68. Phospholipase A1 (phosphatidylglycerol, n-C16:0) (periplasm)
   H2O + Phosphatidylglycerol (dihexadecanoyl, n-C16:0) → 2-Acyl-sn-glycero-3-phosphoglycerol (n-C16:0) + H+ + Hexadecanoate (n-C16:0)  (periplasm)

69. Cardiolipin synthase (periplasmic, n-C18:0)
   2 Phosphatidylglycerol (dioctadecanoyl, n-C18:0) ⇌ Cardiolipin (tetraoctadecanoyl, n-C18:0) + Glycerol  (periplasm)

70. Cardiolipin hydrolase (periplasm, n-C18:0)
   Cardiolipin (tetraoctadecanoyl, n-C18:0) + H2O → H+ + 1,2-dioctadecanoyl-sn-glycerol 3-phosphate + Phosphatidylglycerol (dioctadecanoyl, n-C18:0)  (periplasm)

71. Phosphatidate phosphatase (periplasmic, n-C18:0)
   H2O + 1,2-dioctadecanoyl-sn-glycerol 3-phosphate → 1,2-Diacyl-sn-glycerol (dioctadecanoyl, n-C18:0) + Phosphate  (periplasm)

72. Phospholipase A1 (phosphatidylglycerol, n-C18:0) (periplasm)
   H2O + Phosphatidylglycerol (dioctadecanoyl, n-C18:0) → 2-Acyl-sn-glycero-3-phosphoglycerol (n-C18:0) + H+ + Octadecanoate (n-C18:0)  (periplasm)

73. Cardiolipin synthase (periplasmic, n-C18:1)
   2 Phosphatidylglycerol (dioctadec-11-enoyl, n-C18:1) ⇌ Cardiolipin (tetraoctadec-11-enoyl, n-C18:1) + Glycerol  (periplasm)

74. Cardiolipin hydrolase (periplasm, n-C18:1)
   Cardiolipin (tetraoctadec-11-enoyl, n-C18:1) + H2O → H+ + 1,2-dioctadec-11-enoyl-sn-glycerol 3-phosphate + Phosphatidylglycerol (dioctadec-11-enoyl, n-C18:1)  (periplasm)

75. Phosphatidate phosphatase (periplasmic, n-C18:1)
   H2O + 1,2-dioctadec-11-enoyl-sn-glycerol 3-phosphate → 1,2-Diacyl-sn-glycerol (dioctadec-11-enoyl, n-C18:1) + Phosphate  (periplasm)

76. Phospholipase A1 (phosphatidylglycerol, n-C18:1) (periplasm)
   H2O + Phosphatidylglycerol (dioctadec-11-enoyl, n-C18:1) → 2-Acyl-sn-glycero-3-phosphoglycerol (n-C18:1) + H+ + Octadecenoate (n-C18:1)  (periplasm)

77. Phosphatidylglycerol phosphate phosphatase (periplasm, n-C14:1)
   H2O + Phosphatidylglycerophosphate (ditetradec-7-enoyl, n-C14:1) → Phosphatidylglycerol (ditetradec-7-enoyl, n-C14:1) + Phosphate  (periplasm)

78. Phospholipase A1 (phosphatidylglycerol, n-C14:1) (periplasm)
   H2O + Phosphatidylglycerol (ditetradec-7-enoyl, n-C14:1) → 2-Acyl-sn-glycero-3-phosphoglycerol (n-C14:1) + H+ + Tetradecenoate (n-C14:1)  (periplasm)

79. Phosphatidylglycerol phosphate phosphatase (periplasm, n-C16:0), EC 3.1.3.27
   H2O + Phosphatidylglycerophosphate (dihexadecanoyl, n-C16:0) → Phosphatidylglycerol (dihexadecanoyl, n-C16:0) + Phosphate  (periplasm)

80. Phosphatidylglycerol phosphate phosphatase (periplasm, n-C16:1), EC 3.1.3.27
   H2O + Phosphatidylglycerophosphate (dihexadec-9-enoyl, n-C16:1) → Phosphatidylglycerol (dihexadec-9-enoyl, n-C16:1) + Phosphate  (periplasm)

81. Phospholipase A1 (phosphatidylglycerol, n-C16:1) (periplasm)
   H2O + Phosphatidylglycerol (dihexadec-9-enoyl, n-C16:1) → 2-Acyl-sn-glycero-3-phosphoglycerol (n-C16:1) + H+ + Hexadecenoate (n-C16:1)  (periplasm)

82. Phosphatidylglycerol phosphate phosphatase (periplasm, n-C18:0), EC 3.1.3.27
   H2O + Phosphatidylglycerophosphate (dioctadecanoyl, n-C18:0) → Phosphatidylglycerol (dioctadecanoyl, n-C18:0) + Phosphate  (periplasm)

83. Phosphatidylglycerol phosphate phosphatase (periplasm, n-C18:1), EC 3.1.3.27
   H2O + Phosphatidylglycerophosphate (dioctadec-11-enoyl, n-C18:1) → Phosphatidylglycerol (dioctadec-11-enoyl, n-C18:1) + Phosphate  (periplasm)

84. Phospholipase A1 (phosphatidylethanolamine, n-C12:0) (periplasm)
   H2O + Phosphatidylethanolamine (didodecanoyl, n-C12:0) → 2-Acyl-sn-glycero-3-phosphoethanolamine (n-C12:0) + Dodecanoate (n-C12:0) + H+  (periplasm)

85. Phospholipase A1 (phosphatidylethanolamine, n-C14:1) (periplasm)
   H2O + Phosphatidylethanolamine (ditetradec-7-enoyl, n-C14:1) → 2-Acyl-sn-glycero-3-phosphoethanolamine (n-C14:1) + H+ + Tetradecenoate (n-C14:1)  (periplasm)

86. Phospholipase A1 (phosphatidylethanolamine, n-C16:1) (periplasm)
   H2O + Phosphatidylethanolamine (dihexadec-9enoyl, n-C16:1) → 2-Acyl-sn-glycero-3-phosphoethanolamine (n-C16:1) + H+ + Hexadecenoate (n-C16:1)  (periplasm)

Subsystem: Glycerophospholipid metabolism